A KEGG organism pathway
Organism: Escherichia coli NA114 (UPEC) (Prokaryotes > Bacteria > Enterobacteria > Escherichia)
Projected from a reference pathway through KEGG orthologs, so not all of it need apply to this organism.

## Reaction sequence 1
Step 1: Pyruvate => (S)-2-Acetolactate. (S)-2-Acetolactate + CO2 <=> 2 Pyruvate (R00226, EC 2.2.1.6). Catalysed by acetolactate synthase I/II/III large subunit: ilvI (ECNA114_0071), ilvB (ECNA114_3826), ilvG (ECNA114_3908); acetolactate synthase I/III small subunit: ilvH (ECNA114_0072), ilvN (ECNA114_3825); acetolactate synthase II small subunit: ilvM (ECNA114_3909).
Step 2: (S)-2-Acetolactate <=> 3-Hydroxy-3-methyl-2-oxobutanoic acid (R05071, EC 1.1.1.86). Catalysed by ketol-acid reductoisomerase: ilvC (ECNA114_3914).
Step 3: 3-Hydroxy-3-methyl-2-oxobutanoic acid => (R)-2,3-Dihydroxy-3-methylbutanoate. (R)-2,3-Dihydroxy-3-methylbutanoate + NADP+ <=> 3-Hydroxy-3-methyl-2-oxobutanoic acid + NADPH + H+ (R04440, EC 1.1.1.86). Catalysed by ketol-acid reductoisomerase: ilvC.
* Alternative to steps 2-3: (S)-2-Acetolactate => (R)-2,3-Dihydroxy-3-methylbutanoate. (R)-2,3-Dihydroxy-3-methylbutanoate + NADP+ <=> (S)-2-Acetolactate + NADPH + H+ (R04439, EC 1.1.1.86). Catalysed by ketol-acid reductoisomerase: ilvC.
Step 4: (R)-2,3-Dihydroxy-3-methylbutanoate => 3-Methyl-2-oxobutanoic acid. (R)-2,3-Dihydroxy-3-methylbutanoate <=> 3-Methyl-2-oxobutanoic acid + H2O (R04441, EC 4.2.1.9). Catalysed by dihydroxy-acid dehydratase: ilvD (ECNA114_3911).
Step 5: 3-Methyl-2-oxobutanoic acid <=> L-Valine. L-Valine + 2-Oxoglutarate <=> 3-Methyl-2-oxobutanoic acid + L-Glutamate (R01214, EC 2.6.1.42). Catalysed by branched-chain amino acid aminotransferase: ilvE (ECNA114_3910).
Step 6: New starting compound: 2-Oxobutanoate => (S)-2-Aceto-2-hydroxybutanoate. Pyruvate + 2-Oxobutanoate <=> (S)-2-Aceto-2-hydroxybutanoate + CO2 (R08648, EC 2.2.1.6). Catalysed by acetolactate synthase I/II/III large subunit: ilvI, ilvB, ilvG; acetolactate synthase I/III small subunit: ilvH, ilvN; acetolactate synthase II small subunit: ilvM.
Step 7: (S)-2-Aceto-2-hydroxybutanoate <=> (R)-3-Hydroxy-3-methyl-2-oxopentanoate (R05069, EC 1.1.1.86). Catalysed by ketol-acid reductoisomerase: ilvC.
Step 8: (R)-3-Hydroxy-3-methyl-2-oxopentanoate => (R)-2,3-Dihydroxy-3-methylpentanoate. (R)-2,3-Dihydroxy-3-methylpentanoate + NADP+ <=> (R)-3-Hydroxy-3-methyl-2-oxopentanoate + NADPH + H+ (R05068, EC 1.1.1.86). Catalysed by ketol-acid reductoisomerase: ilvC.
Step 9: (R)-2,3-Dihydroxy-3-methylpentanoate => (S)-3-Methyl-2-oxopentanoic acid. (R)-2,3-Dihydroxy-3-methylpentanoate <=> (S)-3-Methyl-2-oxopentanoic acid + H2O (R05070, EC 4.2.1.9). Catalysed by dihydroxy-acid dehydratase: ilvD.
Step 10: (S)-3-Methyl-2-oxopentanoic acid <=> L-Isoleucine. L-Isoleucine + 2-Oxoglutarate <=> (S)-3-Methyl-2-oxopentanoic acid + L-Glutamate (R02199, EC 2.6.1.42). Catalysed by branched-chain amino acid aminotransferase: ilvE.

## Reaction sequence 2
Step 1: Oxaloacetate + Acetyl-CoA => Citrate. Citrate + CoA <=> Acetyl-CoA + H2O + Oxaloacetate (R00351, EC 2.3.3.1, 2.3.3.5). Catalysed by citrate synthase: gltA (ECNA114_0656); 2-methylcitrate synthase: prpC (ECNA114_0320).
Step 2: Citrate => Isocitrate. Citrate <=> cis-Aconitate + H2O (R01325, EC 4.2.1.3). Catalysed by aconitate hydratase 2 / 2-methylisocitrate dehydratase: acnB (ECNA114_0110); aconitate hydratase A / 2-methylisocitrate dehydratase: acnA (ECNA114_1467). Then: Isocitrate <=> cis-Aconitate + H2O (R01900, EC 4.2.1.3). Catalysed by aconitate hydratase 2 / 2-methylisocitrate dehydratase: acnB; aconitate hydratase A / 2-methylisocitrate dehydratase: acnA. Alternatively: Citrate <=> Isocitrate (R01324, EC 4.2.1.3). Catalysed by aconitate hydratase 2 / 2-methylisocitrate dehydratase: acnB; aconitate hydratase A / 2-methylisocitrate dehydratase: acnA.
Step 3: Isocitrate => 2-Oxoglutarate. Isocitrate + NADP+ <=> Oxalosuccinate + NADPH + H+ (R01899, EC 1.1.1.42). Catalysed by isocitrate dehydrogenase: icdA (ECNA114_1194). Then: Oxalosuccinate <=> 2-Oxoglutarate + CO2 (R00268, EC 1.1.1.42). Catalysed by isocitrate dehydrogenase: icdA. Alternatively: Isocitrate + NADP+ <=> 2-Oxoglutarate + CO2 + NADPH + H+ (R00267, EC 1.1.1.42). Catalysed by isocitrate dehydrogenase: icdA.

## Reaction sequence 3
Step 1: L-Glutamate => N-Acetyl-L-glutamate. Acetyl-CoA + L-Glutamate <=> CoA + N-Acetyl-L-glutamate (R00259, EC 2.3.1.1). Catalysed by amino-acid N-acetyltransferase: ECNA114_2876.
Step 2: N-Acetyl-L-glutamate => N-Acetyl-L-glutamate 5-phosphate. ATP + N-Acetyl-L-glutamate <=> ADP + N-Acetyl-L-glutamate 5-phosphate (R02649, EC 2.7.2.8). Catalysed by acetylglutamate kinase: argB (ECNA114_4099).
Step 3: N-Acetyl-L-glutamate 5-phosphate => N-Acetyl-L-glutamate 5-semialdehyde. N-Acetyl-L-glutamate 5-semialdehyde + Orthophosphate + NADP+ <=> N-Acetyl-L-glutamate 5-phosphate + NADPH + H+ (R03443, EC 1.2.1.38). Catalysed by N-acetyl-gamma-glutamyl-phosphate reductase: argC (ECNA114_4098).
Step 4: N-Acetyl-L-glutamate 5-semialdehyde => N-Acetylornithine. N-Acetylornithine + 2-Oxoglutarate <=> N-Acetyl-L-glutamate 5-semialdehyde + L-Glutamate (R02283, EC 2.6.1.11). Catalysed by acetylornithine/N-succinyldiaminopimelate aminotransferase: argD1 (ECNA114_3462).
Step 5: N-Acetylornithine => L-Ornithine. N-Acetylornithine + H2O <=> Acetate + L-Ornithine (R00669, EC 3.5.1.16). Catalysed by acetylornithine deacetylase: argE (ECNA114_4097).

## Reaction sequence 4
Step 1: 3-Methyl-2-oxobutanoic acid + Acetyl-CoA => alpha-Isopropylmalate. alpha-Isopropylmalate + CoA <=> Acetyl-CoA + 3-Methyl-2-oxobutanoic acid + H2O (R01213, EC 2.3.3.13). Catalysed by 2-isopropylmalate synthase: leuA (ECNA114_0069).
Step 2: alpha-Isopropylmalate => (2R,3S)-3-Isopropylmalate. alpha-Isopropylmalate <=> 2-Isopropylmaleate + H2O (R03968, EC 4.2.1.33). Catalysed by 3-isopropylmalate/(R)-2-methylmalate dehydratase large subunit: leuC (ECNA114_0067); 3-isopropylmalate/(R)-2-methylmalate dehydratase small subunit: leuD (ECNA114_0066). Then: (2R,3S)-3-Isopropylmalate <=> 2-Isopropylmaleate + H2O (R04001, EC 4.2.1.33). Catalysed by 3-isopropylmalate/(R)-2-methylmalate dehydratase large subunit: leuC; 3-isopropylmalate/(R)-2-methylmalate dehydratase small subunit: leuD.
Step 3: (2R,3S)-3-Isopropylmalate => 4-Methyl-2-oxopentanoate. (2R,3S)-3-Isopropylmalate + NAD+ <=> (2S)-2-Isopropyl-3-oxosuccinate + NADH + H+ (R04426, EC 1.1.1.85). Catalysed by 3-isopropylmalate dehydrogenase: leuB (ECNA114_0068). Then: 4-Methyl-2-oxopentanoate + CO2 <=> (2S)-2-Isopropyl-3-oxosuccinate (R01652). Non-enzymatic.

## Reaction sequence 5
Step 1: Pyruvate + Thiamin diphosphate => 2-(alpha-Hydroxyethyl)thiamine diphosphate. Pyruvate + Thiamin diphosphate <=> 2-(alpha-Hydroxyethyl)thiamine diphosphate + CO2 (R00014, EC 1.2.4.1, 2.2.1.6). Catalysed by pyruvate dehydrogenase E1 component: aceE (ECNA114_0106); acetolactate synthase I/II/III large subunit: ilvI, ilvB, ilvG; acetolactate synthase I/III small subunit: ilvH, ilvN; acetolactate synthase II small subunit: ilvM.
Step 2: 2-(alpha-Hydroxyethyl)thiamine diphosphate + Enzyme N6-(lipoyl)lysine <=> [Dihydrolipoyllysine-residue acetyltransferase] S-acetyldihydrolipoyllysine + Thiamin diphosphate (R03270, EC 1.2.4.1). Catalysed by pyruvate dehydrogenase E1 component: aceE.
Step 3: [Dihydrolipoyllysine-residue acetyltransferase] S-acetyldihydrolipoyllysine => Acetyl-CoA + Enzyme N6-(dihydrolipoyl)lysine. Acetyl-CoA + Enzyme N6-(dihydrolipoyl)lysine <=> CoA + [Dihydrolipoyllysine-residue acetyltransferase] S-acetyldihydrolipoyllysine (R02569, EC 2.3.1.12). Catalysed by pyruvate dehydrogenase E2 component (dihydrolipoyllysine-residue acetyltransferase): ECNA114_0107.
* Alternative to steps 1-3: Pyruvate => Acetyl-CoA. Pyruvate + CoA + NAD+ <=> Acetyl-CoA + CO2 + NADH + H+ (R00209, EC 1.2.1.104). Catalysed by pyruvate dehydrogenase E1 component: aceE; dihydrolipoyl dehydrogenase: lpdA (ECNA114_0108), ECNA114_4219; pyruvate dehydrogenase E2 component (dihydrolipoyllysine-residue acetyltransferase): ECNA114_0107. Alternatively: 2 Reduced ferredoxin + Acetyl-CoA + CO2 + 2 H+ <=> 2 Oxidized ferredoxin + Pyruvate + CoA (R01196, EC 1.2.7.1). Catalysed by pyruvate-ferredoxin/flavodoxin oxidoreductase: ECNA114_1540. Alternatively: Pyruvate + CoA + Oxidized flavodoxin <=> Acetyl-CoA + CO2 + Reduced flavodoxin (R10866, EC 1.2.8.1). Catalysed by pyruvate-ferredoxin/flavodoxin oxidoreductase: ECNA114_1540.
Step 4: Enzyme N6-(dihydrolipoyl)lysine => Enzyme N6-(lipoyl)lysine. Enzyme N6-(dihydrolipoyl)lysine + NAD+ <=> Enzyme N6-(lipoyl)lysine + NADH + H+ (R07618, EC 1.8.1.4). Catalysed by dihydrolipoyl dehydrogenase: lpdA, ECNA114_4219.

## Reaction sequence 6 (genes listed for only part of it)
Step 1: Pyruvate => (R)-2-Methylmalate. Reaction R07399. No gene is listed for this step.
Step 2: (R)-2-Methylmalate => 2-Methylmaleate. (R)-2-Methylmalate <=> 2-Methylmaleate + H2O (R03896, EC 4.2.1.35). Catalysed by 3-isopropylmalate/(R)-2-methylmalate dehydratase large subunit: leuC; 3-isopropylmalate/(R)-2-methylmalate dehydratase small subunit: leuD.
Step 3: 2-Methylmaleate => D-erythro-3-Methylmalate. 2-Methylmaleate + H2O <=> D-erythro-3-Methylmalate (R03898, EC 4.2.1.35). Catalysed by 3-isopropylmalate/(R)-2-methylmalate dehydratase large subunit: leuC; 3-isopropylmalate/(R)-2-methylmalate dehydratase small subunit: leuD.
Step 4: D-erythro-3-Methylmalate => 2-Oxobutanoate. 2-Oxobutanoate + CO2 + NADH + H+ <=> D-erythro-3-Methylmalate + NAD+ (R00994, EC 1.1.1.85). Catalysed by 3-isopropylmalate dehydrogenase: leuB.

## Further reactions
* L-Aspartate => 4-Phospho-L-aspartate. ATP + L-Aspartate <=> ADP + 4-Phospho-L-aspartate (R00480, EC 2.7.2.4). Catalysed by aspartate kinase: lysC (ECNA114_4180).
* 4-Phospho-L-aspartate => L-Aspartate 4-semialdehyde. L-Aspartate 4-semialdehyde + Orthophosphate + NADP+ <=> 4-Phospho-L-aspartate + NADPH + H+ (R02291, EC 1.2.1.11). Catalysed by aspartate-semialdehyde dehydrogenase: asd (ECNA114_3543).
* 2-Oxoglutarate <=> L-Glutamate. L-Alanine + 2-Oxoglutarate <=> Pyruvate + L-Glutamate (R00258, EC 2.6.1.2). Catalysed by alanine-synthesizing transaminase: ECNA114_2380.
* Links 2-Oxoglutarate + L-Phenylalanine and L-Glutamate + Phenylpyruvate. L-Phenylalanine + 2-Oxoglutarate <=> Phenylpyruvate + L-Glutamate (R00694, EC 2.6.1.1). Catalysed by aspartate aminotransferase: aspC (ECNA114_1014).
* Links 2-Oxoglutarate + L-Tyrosine and L-Glutamate + 3-(4-Hydroxyphenyl)pyruvate. L-Tyrosine + 2-Oxoglutarate <=> 3-(4-Hydroxyphenyl)pyruvate + L-Glutamate (R00734, EC 2.6.1.1). Catalysed by aspartate aminotransferase: aspC.
* 2-Oxoglutarate => Succinyl-CoA. 2-Oxoglutarate + CoA + NAD+ <=> Succinyl-CoA + CO2 + NADH + H+ (R08549, EC 1.2.1.105). Catalysed by 2-oxoglutarate dehydrogenase E1 component: sucA1 (ECNA114_0661), sucA (ECNA114_4217); dihydrolipoyl dehydrogenase: lpdA, ECNA114_4219; 2-oxoglutarate dehydrogenase E2 component (dihydrolipoamide succinyltransferase): sucB1 (ECNA114_0662), sucB (ECNA114_4218).
* 2-Oxoadipate => Glutaryl-CoA. 2-Oxoadipate + CoA + NAD+ <=> Glutaryl-CoA + CO2 + NADH + H+ (R01933, EC 1.2.1.-). Catalysed by dihydrolipoyl dehydrogenase: lpdA, ECNA114_4219; 2-oxoglutarate dehydrogenase E2 component (dihydrolipoamide succinyltransferase): sucB1, sucB.
* 3-Methyl-2-oxobutanoic acid => 2-Methylpropanoyl-CoA. 3-Methyl-2-oxobutanoic acid + CoA + NAD+ <=> 2-Methylpropanoyl-CoA + CO2 + NADH + H+ (R01210, EC 1.2.1.25). Catalysed by dihydrolipoyl dehydrogenase: lpdA, ECNA114_4219.
* 2-Oxobutanoate <=> (S)-2-Aminobutanoate. (S)-2-Aminobutanoate + 2-Oxoglutarate <=> 2-Oxobutanoate + L-Glutamate (R10991, EC 2.6.1.42). Catalysed by branched-chain amino acid aminotransferase: ilvE.
* (S)-3-Methyl-2-oxopentanoic acid => (S)-2-Methylbutanoyl-CoA. (S)-3-Methyl-2-oxopentanoic acid + CoA + NAD+ <=> (S)-2-Methylbutanoyl-CoA + CO2 + NADH + H+ (R03171, EC 1.2.1.25). Catalysed by dihydrolipoyl dehydrogenase: lpdA, ECNA114_4219.
* Oxaloacetate <=> L-Aspartate. L-Aspartate + 2-Oxoglutarate <=> Oxaloacetate + L-Glutamate (R00355, EC 2.6.1.1). Catalysed by aspartate aminotransferase: aspC.
* alpha-Isopropylmalate => (2R,3S)-3-Isopropylmalate. (2R,3S)-3-Isopropylmalate <=> alpha-Isopropylmalate (R10170, EC 4.2.1.33). Catalysed by 3-isopropylmalate/(R)-2-methylmalate dehydratase large subunit: leuC; 3-isopropylmalate/(R)-2-methylmalate dehydratase small subunit: leuD.
* (2R,3S)-3-Isopropylmalate => 4-Methyl-2-oxopentanoate. (2R,3S)-3-Isopropylmalate + NAD+ <=> 4-Methyl-2-oxopentanoate + CO2 + NADH + H+ (R10052, EC 1.1.1.85). Catalysed by 3-isopropylmalate dehydrogenase: leuB.
* 4-Methyl-2-oxopentanoate <=> L-Leucine. L-Leucine + 2-Oxoglutarate <=> 4-Methyl-2-oxopentanoate + L-Glutamate (R01090, EC 2.6.1.42). Catalysed by branched-chain amino acid aminotransferase: ilvE.
* 4-Methyl-2-oxopentanoate => 3-Methylbutanoyl-CoA. 4-Methyl-2-oxopentanoate + CoA + NAD+ <=> 3-Methylbutanoyl-CoA + CO2 + NADH + H+ (R01651, EC 1.2.1.25). Catalysed by dihydrolipoyl dehydrogenase: lpdA, ECNA114_4219.
* 2-(2'-Methylthio)ethylmalic acid <=> 3-(2'-Methylthio)ethylmalic acid (R08620, EC 4.2.1.170). Catalysed by 3-isopropylmalate/(R)-2-methylmalate dehydratase large subunit: leuC.
* Links 2-Oxo-5-methylthiopentanoic acid and Homomethionine. 2-Oxo-5-methylthiopentanoic acid + L-Amino acid <=> Homomethionine + 2-Oxo acid (R08622, EC 2.6.1.-). Catalysed by branched-chain amino acid aminotransferase: ilvE.
* 2-(3'-Methylthio)propylmalic acid <=> 3-(3'-Methylthio)propylmalic acid (R08624, EC 4.2.1.170). Catalysed by 3-isopropylmalate/(R)-2-methylmalate dehydratase large subunit: leuC.
* Links 2-Oxo-6-methylthiohexanoic acid and Dihomomethionine. 2-Oxo-6-methylthiohexanoic acid + L-Amino acid <=> Dihomomethionine + 2-Oxo acid (R08626, EC 2.6.1.-). Catalysed by branched-chain amino acid aminotransferase: ilvE.
* 2-(4'-Methylthio)butylmalic acid <=> 3-(4'-Methylthio)butylmalic acid (R08628, EC 4.2.1.170). Catalysed by 3-isopropylmalate/(R)-2-methylmalate dehydratase large subunit: leuC.
* 2-(5'-Methylthio)pentylmalic acid <=> 3-(5'-Methylthio)pentylmalic acid (R08634, EC 4.2.1.170). Catalysed by 3-isopropylmalate/(R)-2-methylmalate dehydratase large subunit: leuC.
* 2-(6'-Methylthio)hexylmalic acid <=> 3-(6'-Methylthio)hexylmalic acid (R08641, EC 4.2.1.170). Catalysed by 3-isopropylmalate/(R)-2-methylmalate dehydratase large subunit: leuC.
* 2-(7'-Methylthio)heptylmalic acid <=> 3-(7'-Methylthio)heptylmalic acid (R08645, EC 4.2.1.170). Catalysed by 3-isopropylmalate/(R)-2-methylmalate dehydratase large subunit: leuC.

This pathway is 2-Oxocarboxylic acid metabolism - Escherichia coli NA114 (UPEC).
KEGG pathway ena01210
Class: Pathway map

2-Oxocarboxylic acids, also called 2-oxo acids and alpha-keto acids, are the most elementary set of metabolites that includes pyruvate (2-oxopropanoate), 2-oxobutanoate, oxaloacetate (2-oxosuccinate) and 2-oxoglutarate. This diagram illustrates the architecture of chain extension and modification reaction modules for 2-oxocarboxylic acids. The chain extension module RM001 is a tricarboxylic pathway where acetyl-CoA derived carbon is used to extend the chain length by one. The chain modification modules RM002 (including RM032) and RM033, together with a reductive amination step (RC00006 or RC00036), generate basic and branched-chain amino acids, respectively. The modification module RM030 is used in the biosynthesis of glucosinolates, a class of plant secondary metabolites, for conversion to oxime followed by addition of thio-glucose moiety. Furthermore, the chain extension from 2-oxoadipate to 2-oxosuberate is followed by coenzyme B biosynthesis in methonogenic archaea.

## Modules complete in this genome
* Valine/isoleucine biosynthesis, pyruvate => valine / 2-oxobutanoate => isoleucine (M00019)
* Ornithine biosynthesis, glutamate => ornithine (M00028)
* Citrate cycle, first carbon oxidation, oxaloacetate => 2-oxoglutarate (M00010)
* Citrate cycle, second carbon oxidation, 2-oxoglutarate => oxaloacetate (M00011)
* Leucine biosynthesis, 2-oxoisovalerate => 2-oxoisocaproate (M00432)
* Pyruvate oxidation, pyruvate => acetyl-CoA (M00307)

## Related pathways
* Citrate cycle (TCA cycle); Arginine biosynthesis; Alanine, aspartate and glutamate metabolism; Glycine, serine and threonine metabolism; Cysteine and methionine metabolism; Valine, leucine and isoleucine biosynthesis; Lysine biosynthesis; Lysine degradation; Pyruvate metabolism; Propanoate metabolism; Methane metabolism
